# Valine, leucine and isoleucine biosynthesis - Rhodoferax sp. AJA081-3
KEGG pathway rhoa00290
Organism: Rhodoferax sp. AJA081-3 (Prokaryotes > Bacteria > Betaproteobacteria > Rhodoferax)
The steps and any description are KEGG's general ones. This genome's genes are matched to them by orthology.
Class: Metabolism > Amino acid metabolism

[Valine/isoleucine biosynthesis, pyruvate => valine / 2-oxobutanoate => isoleucine (module M00019, complete in this genome)]
Step 1: Pyruvate => (S)-2-Acetolactate. (S)-2-Acetolactate + CO2 <=> 2 Pyruvate (R00226, EC 2.2.1.6). Catalysed by acetolactate synthase I/II/III large subunit: HZ993_02845, HZ993_05170; acetolactate synthase I/III small subunit: ilvN (HZ993_05165).
Step 2: (S)-2-Acetolactate <=> 3-Hydroxy-3-methyl-2-oxobutanoic acid (R05071, EC 1.1.1.86). Catalysed by ketol-acid reductoisomerase: ilvC (HZ993_05160).
Step 3: 3-Hydroxy-3-methyl-2-oxobutanoic acid <=> (R)-2,3-Dihydroxy-3-methylbutanoate. (R)-2,3-Dihydroxy-3-methylbutanoate + NADP+ <=> 3-Hydroxy-3-methyl-2-oxobutanoic acid + NADPH + H+ (R04440, EC 1.1.1.86). Catalysed by ketol-acid reductoisomerase: ilvC.
- Alternative to steps 2-3: (S)-2-Acetolactate => (R)-2,3-Dihydroxy-3-methylbutanoate. (R)-2,3-Dihydroxy-3-methylbutanoate + NADP+ <=> (S)-2-Acetolactate + NADPH + H+ (R04439, EC 1.1.1.86). Catalysed by ketol-acid reductoisomerase: ilvC.
Step 4: (R)-2,3-Dihydroxy-3-methylbutanoate => 3-Methyl-2-oxobutanoic acid. (R)-2,3-Dihydroxy-3-methylbutanoate <=> 3-Methyl-2-oxobutanoic acid + H2O (R04441, EC 4.2.1.9). Catalysed by dihydroxy-acid dehydratase: ilvD (HZ993_04970).
Step 5: 3-Methyl-2-oxobutanoic acid => L-Valine. L-Valine + 2-Oxoglutarate <=> 3-Methyl-2-oxobutanoic acid + L-Glutamate (R01214, EC 2.6.1.42). Catalysed by branched-chain amino acid aminotransferase: HZ993_14465.
Step 6: New starting compound: 2-Oxobutanoate => (S)-2-Aceto-2-hydroxybutanoate. Pyruvate + 2-Oxobutanoate <=> (S)-2-Aceto-2-hydroxybutanoate + CO2 (R08648, EC 2.2.1.6). Catalysed by acetolactate synthase I/II/III large subunit: HZ993_02845, HZ993_05170; acetolactate synthase I/III small subunit: ilvN.
Step 7: (S)-2-Aceto-2-hydroxybutanoate <=> (R)-3-Hydroxy-3-methyl-2-oxopentanoate (R05069, EC 1.1.1.86). Catalysed by ketol-acid reductoisomerase: ilvC.
Step 8: (R)-3-Hydroxy-3-methyl-2-oxopentanoate <=> (R)-2,3-Dihydroxy-3-methylpentanoate. (R)-2,3-Dihydroxy-3-methylpentanoate + NADP+ <=> (R)-3-Hydroxy-3-methyl-2-oxopentanoate + NADPH + H+ (R05068, EC 1.1.1.86). Catalysed by ketol-acid reductoisomerase: ilvC.
Step 9: (R)-2,3-Dihydroxy-3-methylpentanoate => (S)-3-Methyl-2-oxopentanoic acid. (R)-2,3-Dihydroxy-3-methylpentanoate <=> (S)-3-Methyl-2-oxopentanoic acid + H2O (R05070, EC 4.2.1.9). Catalysed by dihydroxy-acid dehydratase: ilvD.
Step 10: (S)-3-Methyl-2-oxopentanoic acid => L-Isoleucine. L-Isoleucine + 2-Oxoglutarate <=> (S)-3-Methyl-2-oxopentanoic acid + L-Glutamate (R02199, EC 2.6.1.42). Catalysed by branched-chain amino acid aminotransferase: HZ993_14465.

[Leucine biosynthesis, 2-oxoisovalerate => 2-oxoisocaproate (module M00432, complete in this genome)]
Step 1: 3-Methyl-2-oxobutanoic acid + Acetyl-CoA => alpha-Isopropylmalate. alpha-Isopropylmalate + CoA <=> Acetyl-CoA + 3-Methyl-2-oxobutanoic acid + H2O (R01213, EC 2.3.3.13). Catalysed by 2-isopropylmalate synthase: HZ993_05150, leuA (HZ993_06565).
Step 2: alpha-Isopropylmalate <=> (2R,3S)-3-Isopropylmalate. alpha-Isopropylmalate <=> 2-Isopropylmaleate + H2O (R03968, EC 4.2.1.33). Catalysed by 3-isopropylmalate/(R)-2-methylmalate dehydratase large subunit: leuC (HZ993_08020); 3-isopropylmalate/(R)-2-methylmalate dehydratase small subunit: leuD (HZ993_08030). Then: (2R,3S)-3-Isopropylmalate <=> 2-Isopropylmaleate + H2O (R04001, EC 4.2.1.33). Catalysed by 3-isopropylmalate/(R)-2-methylmalate dehydratase large subunit: leuC; 3-isopropylmalate/(R)-2-methylmalate dehydratase small subunit: leuD.
Step 3: (2R,3S)-3-Isopropylmalate => 4-Methyl-2-oxopentanoate. (2R,3S)-3-Isopropylmalate + NAD+ <=> (2S)-2-Isopropyl-3-oxosuccinate + NADH + H+ (R04426, EC 1.1.1.85). Catalysed by 3-isopropylmalate dehydrogenase: leuB (HZ993_08035). Then: 4-Methyl-2-oxopentanoate + CO2 <=> (2S)-2-Isopropyl-3-oxosuccinate (R01652). Non-enzymatic.

[Isoleucine biosynthesis, pyruvate => 2-oxobutanoate (module M00535, partly present)]
Step 1: Pyruvate => (R)-2-Methylmalate. Reaction R07399. No gene is listed for this step.
Step 2: (R)-2-Methylmalate => 2-Methylmaleate. (R)-2-Methylmalate <=> 2-Methylmaleate + H2O (R03896, EC 4.2.1.35). Catalysed by 3-isopropylmalate/(R)-2-methylmalate dehydratase large subunit: leuC; 3-isopropylmalate/(R)-2-methylmalate dehydratase small subunit: leuD.
Step 3: 2-Methylmaleate => D-erythro-3-Methylmalate. 2-Methylmaleate + H2O <=> D-erythro-3-Methylmalate (R03898, EC 4.2.1.35). Catalysed by 3-isopropylmalate/(R)-2-methylmalate dehydratase large subunit: leuC; 3-isopropylmalate/(R)-2-methylmalate dehydratase small subunit: leuD.
Step 4: D-erythro-3-Methylmalate => 2-Oxobutanoate. 2-Oxobutanoate + CO2 + NADH + H+ <=> D-erythro-3-Methylmalate + NAD+ (R00994, EC 1.1.1.85). Catalysed by 3-isopropylmalate dehydrogenase: leuB.

[Further reactions]
- L-Threonine => 2-Oxobutanoate. L-Threonine <=> 2-Oxobutanoate + Ammonia (R00996, EC 4.3.1.19). Catalysed by threonine dehydratase: ilvA (HZ993_09735), HZ993_13935, HZ993_14180; L-serine/L-threonine ammonia-lyase: HZ993_23990.
- 3-Methyl-2-oxobutanoic acid <=> L-Valine. L-Valine + Pyruvate <=> 3-Methyl-2-oxobutanoic acid + L-Alanine (R01215, EC 2.6.1.66). Catalysed by alanine-synthesizing transaminase: HZ993_03065.
- L-Leucine <=> 4-Methyl-2-oxopentanoate. L-Leucine + 2-Oxoglutarate <=> 4-Methyl-2-oxopentanoate + L-Glutamate (R01090, EC 2.6.1.42). Catalysed by branched-chain amino acid aminotransferase: HZ993_14465.

[Compounds on the reference map, across all species]
Pyruvate; Acetyl-CoA; 2-Oxobutanoate; L-Leucine; 3-Methyl-2-oxobutanoic acid; L-Valine; L-Threonine; 4-Methyl-2-oxopentanoate; L-Isoleucine; (S)-3-Methyl-2-oxopentanoic acid; 2-Methylmaleate; alpha-Isopropylmalate; (R)-2-Methylmalate; 2-Isopropylmaleate; 3-Hydroxy-3-methyl-2-oxobutanoic acid; (2S)-2-Isopropyl-3-oxosuccinate; (R)-2,3-Dihydroxy-3-methylbutanoate; (2R,3S)-3-Isopropylmalate; (S)-2-Aceto-2-hydroxybutanoate; (R)-2,3-Dihydroxy-3-methylpentanoate; (S)-2-Acetolactate; D-erythro-3-Methylmalate; (R)-3-Hydroxy-3-methyl-2-oxopentanoate

[Modules complete in this genome]
- Valine/isoleucine biosynthesis, pyruvate => valine / 2-oxobutanoate => isoleucine (M00019)
- Isoleucine biosynthesis, threonine => 2-oxobutanoate => isoleucine (M00570)
- Leucine biosynthesis, 2-oxoisovalerate => 2-oxoisocaproate (M00432)

[Related pathways]
- Glycine, serine and threonine metabolism; Valine, leucine and isoleucine degradation; Pyruvate metabolism
